One subsystem of Recon1_RPMI1640_FVA (opencobra/cobratoolbox), a genome-scale metabolic model of Homo sapiens: 12 reactions and 8 genes.

reaction | equation | compartment | EC | gene rule | PMID
2-Oxoadipate:lipoamde 2-oxidoreductase(decarboxylating and acceptor-succinylating) (mitochondria) | 2 Oxoadipate C6H6O5 + CoA + NAD+ => CO2 + Glutaryl-CoA mitochondria + NADH | mitochondrion | 1.2.1.52, 1.2.4.2, 1.8.1.4 | (OGDH) and (DLD and PDHX) and (DLST) or (OGDH) and (DLD and PDHX) and (DLST) | -
AAPSAS | H2O + H+ + 2,3,4,5-Tetrahydropyridine-2-carboxylate => L 2 Aminoadipate 6 semialdehyde C6H11NO3 | cytosol | - | - | -
L-aminoadipate-semialdehyde dehydrogenase (NADH) | L 2 Aminoadipate 6 semialdehyde C6H11NO3 + H2O + NAD+ => L 2 Aminoadipate C6H10NO4 + 2 H+ + NADH | cytosol | 1.2.1.31 | - | -
AATAi | L 2 Aminoadipate C6H10NO4 + 2-Oxoglutarate => 2 Oxoadipate C6H6O5 + glu-L | cytosol | - | (AADAT) or (AADAT) | -
L-lysine oxidase, peroxisomal | H2O + lys-L + O2 => 6-Amino-2-oxohexanoate + Hydrogen peroxide + Ammonium | peroxisome | 1.4.3.14 | - | -
PPD2CSPp | 6-Amino-2-oxohexanoate => Delta1-Piperideine-2-carboxylate + H2O | peroxisome | - | - | -
Delta1-piperideine-2-carboxylate reductase, perixosomal | Delta1-Piperideine-2-carboxylate + H+ + NADH => L-pipecolic acid; piperidine-2-carboxylic acid + NAD+ | peroxisome | 1.5.1.1, 1.5.1.21 | - | -
L-pipecolate oxidase, peroxisomal | L-pipecolic acid; piperidine-2-carboxylic acid + O2 => Hydrogen peroxide + H+ + 2,3,4,5-Tetrahydropyridine-2-carboxylate | peroxisome | 1.5.3.7 | PIPOX | -
L-2-aminoadipate shuttle (cytosol/mitochondria) | L 2 Aminoadipate C6H10NO4 [mitochondrion] + 2-Oxoglutarate [cytosol] => L 2 Aminoadipate C6H10NO4 [cytosol] + 2-Oxoglutarate [mitochondrion] | several | - | SLC25A21 | -
Saccharopine dehydrogenase (NADP, L-lysine forming), mitochondrial | 2-Oxoglutarate + H+ + lys-L + NADPH => H2O + NADP+ + saccrp-L | mitochondrion | 1.5.1.8 | AASS | -
Saccharopine dehydrogenase (NAD, L-glutamate forming), mitochondrial | H2O + NADP+ + saccrp-L => L 2 Aminoadipate 6 semialdehyde C6H11NO3 + glu-L + H+ + NADPH | mitochondrion | 1.5.1.10, 1.5.1.9 | AASS | -
L-aminoadipate-semialdehyde dehydrogenase (NADH), mitochondrial | L 2 Aminoadipate 6 semialdehyde C6H11NO3 + H2O + NAD+ => L 2 Aminoadipate C6H10NO4 + 2 H+ + NADH | mitochondrion | 1.2.1.31 | - | -

Subsystem: Lysine Metabolism